Glycolysis / Gluconeogenesis in an organism or community that the file does not name
Subsystem of 1496.2545.PATRIC.KEGGprot.bhi (csbl/cdifficile_diet_interactions), a genome-scale metabolic model of an organism or community that the file does not name. It holds 28 reactions and 65 genes.
The model file names no subsystems; reactions are grouped by the subsystem or pathway that their identifiers have in BiGG, VMH, KEGG or MetaCyc, so a group may be only a fragment of its pathway.
Gene identifiers with a prefix, such as cdc:CD196_0040, appear to be sequence matches in KEGG and can belong to other species.

- Dihydrolipoamide-E + NAD ⇌ Enzyme N6-(lipoyl)lysine + NADH + H+ in the cytosol. Enzyme N6-(Dihydrolipoyl)Lysine:Nad+ Oxidoreductase; Dihydrolipoyl Dehydrogenase (EC 1.8.1.4), encoded by cdc:CD196_0040 or cdc:CD196_0669.
- Glucose-1-phosphate ⇌ D-glucose-6-phosphate in the cytosol. Phosphoglucomutase (EC 5.4.2.2, 5.4.2.5), encoded by salx:SALLE_v1c03860 or cdc:CD196_1499 or cdc:CD196_2621.
- D-glucose-6-phosphate ⇌ beta-D-Glucose 6-phosphate in the cytosol. Glucose-6-Phosphate Isomerase (EC 5.1.3.15, 5.3.1.9), encoded by cdf:CD630_32850.
- Salicin-6P + H2O ⇌ Saligenin + beta-D-Glucose 6-phosphate in the cytosol. Salicin 6-phosphate glucohydrolase (EC 3.2.1.86), encoded by cdc:CD196_2871 or cdc:CD196_0374 or cdc:CD196_2907 or cdc:CD196_2927 or cdc:CD196_0767 or cdc:CD196_2921 or cdc:CD196_2731 or cdc:CD196_2887.
- Arbutin-6P + H2O ⇌ Quinol + beta-D-Glucose 6-phosphate in the cytosol. Arbutin 6-phosphate glucohydrolase (EC 3.2.1.86), encoded by cdc:CD196_2871 or cdc:CD196_0374 or cdc:CD196_2907 or cdc:CD196_2927 or cdc:CD196_0767 or cdc:CD196_2921 or cdc:CD196_2731 or cdc:CD196_2887.
- ATP + beta-D-Glucose ⇌ ADP + H+ + beta-D-Glucose 6-phosphate in the cytosol. Glucokinase (EC 2.7.1.1, 2.7.1.2), encoded by masw:AM586_23275 or pnr:AT302_01195 or myl:C3E77_01360 or bce:BC0441 or upv:EJN92_03410 or mfla:GO485_10425 or plw:D5F53_09795 or aqt:FN924_15425 or vil:CFK37_10350 or cdc:CD196_2305.
- beta-D-Glucose 6-phosphate ⇌ D-fructose-6-phosphate in the cytosol. Glucose-6-Phosphate Isomerase (EC 5.3.1.9), encoded by cdf:CD630_32850.
- Protein N-pros-phosphohistidine + ALPHA-D-GLUCOSE ⇌ Protein histidine + 6-O-phosphonato-alpha-D-glucopyranose in the cytosol. Protein-N(pai)-phosphohistidine:sugar N(pai)-phosphotransferase (EC 2.7.1.69), encoded by cdf:CD630_25100 or cdf:CD630_26670 or cdf:CD630_30300 or cdc:CD196_2357 or cdc:CD196_2815 or cdc:CD196_2845 or cdc:CD196_1199 or vta:B1055 or cdc:CD196_2894.
- Ursin + Protein N-pros-phosphohistidine ⇌ Arbutin-6P + Protein histidine in the cytosol. Protein-N(pai)-phosphohistidine:sugar N(pai)-phosphotransferase (EC 2.7.1.69), encoded by sod:Sant_P0089 or cdc:CD196_2357 or cdc:CD196_2815 or cdc:CD196_2845 or cdc:CD196_2894.
- Salicin + Protein N-pros-phosphohistidine ⇌ Salicin-6P + Protein histidine in the cytosol. Protein-N(pai)-phosphohistidine:sugar N(pai)-phosphotransferase (EC 2.7.1.69), encoded by sod:Sant_P0089 or cdc:CD196_2357 or cdc:CD196_2815 or cdc:CD196_2845 or cdc:CD196_2894.
- ATP + ALPHA-D-GLUCOSE ⇌ ADP + H+ + 6-O-phosphonato-alpha-D-glucopyranose in the cytosol. ATP:alpha-D-glucose 6-phosphotransferase (EC 2.7.1.1, 2.7.1.2), encoded by masw:AM586_23275 or pnr:AT302_01195 or myl:C3E77_01360 or bce:BC0441 or upv:EJN92_03410 or mfla:GO485_10425 or plw:D5F53_09795 or aqt:FN924_15425 or vil:CFK37_10350 or cdc:CD196_2305.
- 6-O-phosphonato-alpha-D-glucopyranose ⇌ 6-O-phosphonato-beta-D-fructofuranose in the cytosol. RXN-6182 (EC 5.3.1.9), encoded by cdf:CD630_32850.
- ATP + 6-O-phosphonato-beta-D-fructofuranose ⇌ 1,6-di-O-phosphonato-beta-D-fructofuranose + ADP + H+ in the cytosol. 6-phosphofructokinase (EC 2.7.1.11), encoded by cdf:CD630_33950 or pdc:CDIF630_03359 or cdf:CD630_31100.
- H2O + 1,6-di-O-phosphonato-beta-D-fructofuranose ⇌ Phosphate + 6-O-phosphonato-beta-D-fructofuranose in the cytosol. D-fructose 1,6-diphosphatase (EC 3.1.3.11), encoded by cdc:CD196_1051.
- 1,6-di-O-phosphonato-beta-D-fructofuranose ⇌ Glycerone-phosphate + Glyceraldehyde3-phosphate in the cytosol. 1,6-Diphosphofructose aldolase (EC 4.1.2.13), encoded by cdc:CD196_2932 or cdc:CD196_0388.
- Glyceraldehyde3-phosphate ⇌ Glycerone-phosphate in the cytosol. Triosephosphate Isomerase (EC 5.3.1.1), encoded by cdc:CD196_2982.
- NAD + Phosphate + Glyceraldehyde3-phosphate ⇌ NADH + H+ + 1,3-Bisphospho-D-glycerate in the cytosol. 3-phosphoglyceraldehyde dehydrogenase (EC 1.2.1.12, 1.2.1.59), encoded by cdc:CD196_1687 or cdf:CD630_31740.
- 3-Phosphoglycerate + ATP ⇌ 1,3-Bisphospho-D-glycerate + ADP in the cytosol. 3-PGK (EC 2.7.2.3), encoded by dsd:GD606_04755 or cdc:CD196_2983.
- H2O + NADP + Glyceraldehyde3-phosphate ⇌ NADPH + 2 H+ + 3-Phosphoglycerate in the cytosol. D-glyceraldehyde 3-phosphate:NADP+ oxidoreductase (EC 1.2.1.9), encoded by cdc:CD196_0524.
- Oxaloacetate + ITP → IDP + CO2 + Phosphoenolpyruvate in the cytosol. Itp:Oxaloacetate Carboxy-Lyase (Adding Itp; Phosphoenolpyruvate-Forming) (EC 4.1.1.32), encoded by tbm:BK010_04020.
- Oxaloacetate + GTP ⇌ CO2 + GDP + Phosphoenolpyruvate in the cytosol. Gtp:Oxaloacetate Carboxy-Lyase (Adding Gtp;Phosphoenolpyruvate-Forming) (EC 4.1.1.32), encoded by tbm:BK010_04020.
- 2-Phospho-D-glycerate ⇌ H2O + Phosphoenolpyruvate in the cytosol. 14-3-2-protein (EC 4.2.1.11), encoded by cdc:CD196_2979.
- Ethanol + NAD ⇌ NADH + H+ + Acetaldehyde in the cytosol. ALCOHOL-DEHYDROG-RXN (EC 1.1.1.1, 1.1.1.71), encoded by pdc:CDIF630_03291 or cdc:CD196_2753 or pfu:PF0075 or cdc:CD196_0353 or toc:Toce_0214.
- H2O + NAD + Acetaldehyde ⇌ NADH + Acetate + 2 H+ in the cytosol. Aldehyde Dehydrogenase, Putative (Aldh) (EC 1.2.1.3, 1.2.1.5), encoded by cdc:CD196_2070.
- ATP + CoA + Acetate ⇌ ADP + Phosphate + Acetyl-CoA in the cytosol. Acetate--Coa Ligase (Adp-Forming) (EC 6.2.1.13), encoded by tgg:A3K92_07265.
- CoA + Pyruvate + 2 Oxidizedferredoxin ⇌ CO2 + Acetyl-CoA + H+ + 2 Reducedferredoxin in the cytosol. pyruvate synthase (EC 1.2.7.-, 1.2.7.1), encoded by pfu:PF1771 or cdf:CD630_01160 or pdc:CDIF630_02431 or cdf:CD630_26820 or cdf:CD630_01170 or cdf:CD630_21980 or pdc:CDIF630_02670 or pdc:CDIF630_02671.
- Acetyl-CoA + Dihydrolipoamide ⇌ CoA + S-Acetyldihydrolipoamide in the cytosol. DIHYDLIPACETRANS-RXN (EC 2.3.1.12), encoded by cdc:CD196_0039.
- D-Glucose ⇌ beta-D-Glucose in the cytosol. Aldose 1-epimerase (EC 5.1.3.3), encoded by synp:Syn7502_02178.